One subsystem of 999415.3 (emmamglass/ProbioticsAndWomensHealth), a genome-scale metabolic model of Eggerthia catenaformis OT 569 = DSM 20559: 11 reactions and 21 genes.
The model file names no subsystems; reactions are grouped by the subsystem or pathway that their identifiers have in BiGG, VMH, KEGG or MetaCyc, so a group may be only a fragment of its pathway.
Identifiers like ebm:SG0102_02240 are KEGG genes, often of other species, which seem to stand in for this genome's matching genes.

1. R06212, EC 2.7.1.69
   Sucrose + Protein N-pros-phosphohistidine <=> 6-Phosphosucrose + Protein histidine  (cytosol)
   Genes: ebm:SG0102_02240

2. Beta-Fructofuranosidase, EC 3.2.1.26
   H2O + 6-Phosphosucrose <=> D-glucose-6-phosphate + D-Fructose  (cytosol)
   Genes: ebm:SG0102_11750 or ebm:SG0102_13450 or grc:GI584_23460

3. 1,4-alpha-D-Glucan:orthophosphate alpha-D-glucosyltransferase, EC 2.4.1.1
   Amylose + Glucose-1-phosphate <=> Starch + Phosphate  (cytosol)
   Genes: srq:SR187_5610 or ebm:SG0102_27830 or ebm:SG0102_02370 or pfu:PF1108 or ebm:SG0102_25860 or ebm:SG0102_25830

4. Adenosine Diphosphate Glucose Pyrophosphorylase, EC 2.7.7.27
   ATP + Glucose-1-phosphate => ADPglucose + PPi  (cytosol)
   Genes: ebm:SG0102_06920 or erm:EYR00_13405

5. R06088, EC 3.2.1.20, 3.2.1.26, 3.2.1.48
   H2O + Sucrose <=> FRUCTOSE + ALPHA-D-GLUCOSE  (cytosol)
   Genes: ebm:SG0102_11750 or ebm:SG0102_13450 or grc:GI584_23460

6. Isomaltose 6-alpha-D-glucanohydrolase, EC 3.2.1.10
   Brachiose + H2O <=> beta-D-Glucose + ALPHA-D-GLUCOSE  (cytosol)
   Genes: ebm:SG0102_29000

7. Cellobiose Glucohydrolase, EC 3.2.1.21
   CELB + H2O <=> 2 beta-D-Glucose  (cytosol)
   Genes: now:GBF35_11770

8. Hexokinase, EC 2.7.1.1, 2.7.1.4
   ATP + FRUCTOSE <=> ADP + H+ + 6-O-phosphonato-beta-D-fructofuranose  (cytosol)
   Genes: ebm:SG0102_02210 or ebm:SG0102_00710

9. D-Glucoside glucohydrolase, EC 3.2.1.21
   D-Glucoside + H2O <=> ROH + D-Glucose  (cytosol)
   Genes: now:GBF35_11770

10. beta-D-Glucose 1-phosphate 1,6-phosphomutase, EC 5.4.2.6
   beta-D-Glucose 1-phosphate <=> beta-D-Glucose 6-phosphate  (cytosol)
   Genes: ebm:SG0102_04430 or tna:CTN_1320 or cbei:LF65_01915 or aarg:Aargi30884_05980

11. Udp-Glucuronate Decarboxylase, EC 4.1.1.35
   H+ + UDPglucuronate => UDP-xylose + CO2  (cytosol)
   Genes: bhu:bhn_I0809

Genes: ebm:SG0102_02240, srq:SR187_5610, ebm:SG0102_27830, ebm:SG0102_02370, pfu:PF1108, ebm:SG0102_25860, ebm:SG0102_25830, ebm:SG0102_06920, erm:EYR00_13405, ebm:SG0102_11750, ebm:SG0102_13450, grc:GI584_23460, now:GBF35_11770, ebm:SG0102_29000, ebm:SG0102_04430, tna:CTN_1320, cbei:LF65_01915, aarg:Aargi30884_05980, ebm:SG0102_02210, ebm:SG0102_00710, bhu:bhn_I0809

Subsystem: Starch and sucrose metabolism